Cardiolipin Biosynthesis CL(a-15:0/17:0/a-17:0/21:0) (SMP0224521)

Organism: Homo sapiens
Category: Metabolite Pathway / Metabolic

Description:
Cardiolipin (CL) is an important component of the inner mitochondrial membrane where it constitutes about 20% of the total lipid composition. It is essential for the optimal function of numerous enzymes that are involved in mitochondrial energy metabolism (Wikipedia). Cardiolipin biosynthesis occurs mainly in the mitochondria, but there also exists an alternative synthesis route for CDP-diacylglycerol that takes place in the endoplasmic reticulum. This second route may supplement this pathway. All membrane-localized enzymes are coloured dark green in the image. First, dihydroxyacetone phosphate (or glycerone phosphate) from glycolysis is used by the cytosolic enzyme glycerol-3-phosphate dehydrogenase [NAD(+)] to synthesize sn-glycerol 3-phosphate. Second, the mitochondrial outer membrane enzyme glycerol-3-phosphate acyltransferase esterifies an acyl-group to the sn-1 position of sn-glycerol 3-phosphate to form 1-acyl-sn-glycerol 3-phosphate (lysophosphatidic acid or LPA). Third, the enzyme 1-acyl-sn-glycerol-3-phosphate acyltransferase converts LPA into phosphatidic acid (PA or 1,2-diacyl-sn-glycerol 3-phosphate) by esterifying an acyl-group to the sn-2 position of the glycerol backbone. PA is then transferred to the inner mitochondrial membrane to continue cardiolipin synthesis. Fourth, magnesium-dependent phosphatidate cytidylyltransferase catalyzes the conversion of PA into CDP-diacylglycerol. Fifth, CDP-diacylglycerol--glycerol-3-phosphate 3-phosphatidyltransferase synthesizes phosphatidylglycerophosphate (PGP). Sixth, phosphatidylglycerophosphatase and protein-tyrosine phosphatase dephosphorylates PGP to form phosphatidylglycerol (PG). Last, cardiolipin synthase catalyzes the synthesis of cardiolipin by transferring a phosphatidyl group from a second CDP-diacylglycerol to PG. It requires a divalent metal cation cofactor.

References:
PMID 16678169, PMID 21173190, PMID 22409430, PMID 18238778, PMID 16460752, PMID 24549054, PMID 7772607, PMID 14702039, PMID 17974005